One subsystem of Model Exported from COBRA Toolbox (duartetorreserick/Genome-scale_metabolic_reconstruction), a genome-scale metabolic model of an organism or community that the file does not name: 8 reactions and 15 genes.
The model file names no subsystems; reactions are grouped by the subsystem or pathway that their identifiers have in BiGG, VMH, KEGG or MetaCyc, so a group may be only a fragment of its pathway.

1. L-Citrulline:L-aspartate ligase (AMP-forming), EC 6.3.4.5
   ATP + L-citrulline + L-aspartate => H+ + AMP + diphosphate + L-arginino-succinate  (cytosol)
   Genes: G_PHVUL.003G209766 [PHVUL.003G209766] or G_PHVUL.003G209832 [PHVUL.003G209832]

2. N-(L-Argininosuccinate) arginie-lyase, EC 4.3.2.1
   L-arginino-succinate => fumarate + L-arginine  (cytosol)
   Genes: G_PHVUL.009G036600 [PHVUL.009G036600] or G_PHVUL.002G296600 [PHVUL.002G296600]

3. Carbon-dioxide:L-glutamine amido-ligase (ADP-forming,, EC 6.3.5.5
   H2O + 2 ATP + hydrogencarbonate + L-glutamine => 2 H+ + 2 ADP + phosphate + L-glutamate + carbamoyl phosphate  (cytosol)
   Genes: G_PHVUL.009G147600 [PHVUL.009G147600] or G_PHVUL.005G137400 [PHVUL.005G137400]

4. N2-Acetyl-L-ornithine:2-oxoglutarate aminotransferase, EC 2.6.1.11
   L-glutamate + N-acetyl-L-glutamate 5-semialdehyde => 2-oxoglutarate + N-acetyl-L-ornithine  (cytosol)
   Genes: G_PHVUL.006G002000 [PHVUL.006G002000]

5. N2-Acetyl-L-ornithine amidohydrolase, EC 3.5.1.16
   H2O + N-acetyl-L-ornithine => L-ornithine + acetate  (cytosol)
   Genes: G_PHVUL.002G007200 [PHVUL.002G007200]

6. Acetyl-CoA:L-glutamate N-acetyltransferase, EC 2.3.1.1
   acetyl-CoA + L-glutamate => H+ + CoA + N-acetyl-L-glutamate  (cytosol)
   Genes: G_PHVUL.003G234400 [PHVUL.003G234400] or G_PHVUL.008G259100 [PHVUL.008G259100] or G_PHVUL.007G158000 [PHVUL.007G158000] or G_PHVUL.006G098000 [PHVUL.006G098000] or G_PHVUL.002G010200 [PHVUL.002G010200]

7. ATP:N-acetyl-L-glutamate 5-phosphotransferase, EC 2.7.2.8
   ATP + N-acetyl-L-glutamate => ADP + N-acetylglutamyl-phosphate  (cytosol)
   Genes: G_PHVUL.009G099600 [PHVUL.009G099600]

8. N-Acetyl-L-glutamate-5-semialdehyde:NADP+ 5-oxidoreductase, EC 1.2.1.38
   H+ + NADPH + N-acetylglutamyl-phosphate => phosphate + NADP+ + N-acetyl-L-glutamate 5-semialdehyde  (cytosol)
   Genes: G_PHVUL.003G012000 [PHVUL.003G012000]

Genes: G_PHVUL.002G007200, G_PHVUL.009G036600, G_PHVUL.002G296600, G_PHVUL.006G002000, G_PHVUL.003G209766, G_PHVUL.003G209832, G_PHVUL.003G234400, G_PHVUL.008G259100, G_PHVUL.007G158000, G_PHVUL.006G098000, G_PHVUL.002G010200, G_PHVUL.003G012000, G_PHVUL.009G147600, G_PHVUL.005G137400, G_PHVUL.009G099600

Subsystem: L-arginine biosynthesis I (via L-ornithine)